Selenocompound metabolism in Acinetobacter baumannii MDR-TJ
Subsystem of Path2Models BMID000000142513, a genome-scale metabolic model of Acinetobacter baumannii MDR-TJ. It holds 8 reactions and 8 genes.
The model assigns no subsystems; reactions are grouped by the KEGG pathway of their KEGG reaction, so a group may be only a fragment of its pathway. Arrows are two-way because the pipeline did not curate directions.

1. Hydrogen selenide:NADP+ oxidoreductase, EC 1.8.1.2, 1.8.1.9
   2 H(+) + 3 H2O + 3 NADP(+) + hydrogen selenide <-> 5 H(+) + selenous acid + 3 NADPH  (intracellular)
   Genes: ABTJ_02939
   KEGG R03596

2. L-selenocysteine selenide-lyase (L-alanine-forming), EC 4.4.1.16
   H(+) + L-alanine zwitterion + an oxidized electron acceptor + hydrogen selenide <-> AH2 + L-selenocysteine zwitterion  (intracellular)
   Genes: ABTJ_02266
   KEGG R03599

3. ATP:selenate adenylyltransferase, EC 2.7.7.4
   2 H(+) + selenic acid + ATP <-> 2 H(+) + diphosphate(3-) + adenosine 5'-phosphoselenate  (intracellular)
   Genes: ABTJ_02809 or ABTJ_02810
   KEGG R04929

4. Selenomethionine:tRNAMet ligase (AMP-forming), EC 6.1.1.10
   diphosphate(3-) + AMP + Sem-tRNA(Met) <-> L-selenomethionine + ATP + tRNA(Met)  (intracellular)
   Genes: ABTJ_03035
   KEGG R04773

5. 5-methyltetrahydropteroyltri-L-glutamate:L-selenohomocysteine Se-methyltransferase, EC 2.1.1.13, 2.1.1.14
   5 H(+) + L-selenomethionine + tetrahydropteroyltri-L-glutamate(4-) <-> 5 H(+) + selenohomocysteine + 5-methyltetrahydropteroyltri-L-glutamate(4-)  (intracellular)
   Genes: ABTJ_02839 or ABTJ_03095
   KEGG R09365

6. Selenocystathionine L-homocysteine-lyase (deaminating), EC 4.4.1.8
   2 H(+) + NH4(+) + pyruvate + selenohomocysteine <-> 2 H(+) + L-selenocystathionine + H2O  (intracellular)
   Genes: ABTJ_00408
   KEGG R04941

7. Se-methyl-L-selenocysteine methaneselenol-lyase (deaminating; pyruvate-forming), EC 4.4.1.16
   H2O + Se-methyl-L-selenocysteine zwitterion <-> NH4(+) + pyruvate + methylselenol  (intracellular)
   Genes: ABTJ_02266
   KEGG R09366

8. methaneselenol:NADP+ oxidoreductase, EC 1.8.1.9
   2 H2O + 2 NADP(+) + methylselenol <-> 2 H(+) + Methylselenic acid + 2 NADPH  (intracellular)
   Genes: ABTJ_02939
   KEGG R09372